One subsystem of AGORA2 Escherichia coli TW14425, a genome-scale metabolic model of Escherichia coli TW14425, version 2.01: 13 reactions and 12 genes.

reaction | equation | compartment | EC | gene rule | PMID
adenylsuccinate lyase | N6-(1,2-Dicarboxyethyl)-AMP <-> AMP + Fumarate | cytosol | 4.3.2.2 | TW14425_RS0102910 | -
adenylosuccinate lyase | (S)-2-[5-Amino-1-(5-phospho-D-ribosyl)imidazole-4-carboxamido]succinate <-> 5-Amino-1-(5-Phospho-D-ribosyl)imidazole-4-carboxamide + Fumarate | cytosol | 4.3.2.2 | TW14425_RS0102910 | -
Phosphoribosylaminoimidazolecarboxamide Formyltransferase | 10-Formyltetrahydrofolate + 5-Amino-1-(5-Phospho-D-ribosyl)imidazole-4-carboxamide <-> 5-Formamido-1-(5-phospho-D-ribosyl)imidazole-4-carboxamide + 5,6,7,8-Tetrahydrofolate | cytosol | 2.1.2.3 | 913087.3.1512_12.peg | -
IMP Cyclohydrolase | H2O + IMP <-> 5-Formamido-1-(5-phospho-D-ribosyl)imidazole-4-carboxamide | cytosol | 2.1.2.3, 3.5.4.10 | 913087.3.1512_12.peg | -
Glutamine Phosphoribosyldiphosphate Amidotransferase | L-glutamine + H2O + 5-Phospho-alpha-D-ribose 1-diphosphate -> L-glutamate + Diphosphate + 5-Phospho-beta-D-ribosylamine | cytosol | 2.4.2.14 | 913087.3.1295.peg | -
phosphoribosylglycinamide synthetase | ATP + Glycine + 5-Phospho-beta-D-ribosylamine -> ADP + N1-(5-Phospho-D-ribosyl)glycinamide + H+ + phosphate | cytosol | 6.3.4.13 | 913087.3.1511.peg | -
phosphoribosylglycinamide formyltransferase, irreversible | 10-Formyltetrahydrofolate + N1-(5-Phospho-D-ribosyl)glycinamide -> N2-Formyl-N1-(5-phospho-D-ribosyl)glycinamide + H+ + 5,6,7,8-Tetrahydrofolate | cytosol | 2.1.2.2 | 913087.3.1089_3.peg or 913087.3.3957_4.peg | -
Phosphoribosylformylglycinamidine Synthase | ATP + N2-Formyl-N1-(5-phospho-D-ribosyl)glycinamide + L-glutamine + H2O -> ADP + 2-(Formamido)-N1-(5-phospho-D-ribosyl)acetamidine + L-glutamate + H+ + phosphate | cytosol | 6.3.5.3 | 913087.3.4519_5_6.peg or 913087.3.4519_5_6.peg | -
phosphoribosylaminoimidazole synthase | ATP + 2-(Formamido)-N1-(5-phospho-D-ribosyl)acetamidine -> ADP + 5-amino-1-(5-phospho-D-ribosyl)imidazole + 2 H+ + phosphate | cytosol | 6.3.3.1 | 913087.3.1090_8.peg | -
Phosphoribosylaminoimidazole carboxylase | 5-amino-1-(5-phospho-D-ribosyl)imidazole + ATP + Bicarbonate -> 5-amino-1-(5-phospho-D-ribosyl)imidazole-4-carboxylate + ADP + H+ + phosphate | cytosol | 4.1.1.21 | 913087.3.1553_9.peg | -
phosphoribosylaminoimidazolesuccinocarboxamide synthase | 5-amino-1-(5-phospho-D-ribosyl)imidazole-4-carboxylate + L-aspartate + ATP -> (S)-2-[5-Amino-1-(5-phospho-D-ribosyl)imidazole-4-carboxamido]succinate + ADP + H+ + phosphate | cytosol | 6.3.2.6 | 913087.3.1116_10.peg | -
GAR transformylase-T | ATP + Formate + N1-(5-Phospho-D-ribosyl)glycinamide -> ADP + N2-Formyl-N1-(5-phospho-D-ribosyl)glycinamide + H+ + phosphate | cytosol | 2.1.2.- | TW14425_RS0119615 | -
Insosine Kinase | ATP + Inosine -> ADP + H+ + IMP | cytosol | 2.7.1.73 | TW14425_RS0107915 | -

Genes: TW14425_RS0102910, 913087.3.1512_12.peg, 913087.3.1553_9.peg, 913087.3.1089_3.peg, 913087.3.3957_4.peg, TW14425_RS0119615, 913087.3.1295.peg, TW14425_RS0107915, 913087.3.1511.peg, 913087.3.1090_8.peg, 913087.3.1116_10.peg, 913087.3.4519_5_6.peg

Subsystem: Purine synthesis